One subsystem of Enterobacter-Hormaechei (paromita98/RECONSTRUCTION-OF-GENOME-SCALE-METABOLIC-MODEL), a genome-scale metabolic model of Enterobacter hormaechei: 3 reactions and 3 genes.

- H2O + (R)-S-Lactoylglutathione -> H+ + GSH + D-Lactate in the cytosol. (R)-S-Lactoylglutathione hydrolase (EC 3.1.2.6, 3.1.2.8), encoded by NZ_CP035385_1_1579674_1580306 or NZ_CP035385_1_861152_860400.
- (R)-S-Lactoylglutathione <-> GSH + 2-Oxopropanal in the cytosol. (R)-S-Lactoylglutathione methylglyoxal-lyase (isomerizing) (EC 4.4.1.5), encoded by NZ_CP035385_1_2023268_2022864.
- H2O + S-(2-Hydroxyacyl)glutathione -> GSH + 2-Hydroxy carboxylate in the cytosol. S-(2-Hydroxyacyl)glutathione hydrolase (EC 3.1.2.6, 3.1.2.8), encoded by NZ_CP035385_1_1579674_1580306 or NZ_CP035385_1_861152_860400.

Subsystem: methylglyoxal degradation I